bin4.mdl (vicru93/Community-scale-metabolic-modelling-in-AD): Pentose phosphate pathway
Organism: an organism or community that the file does not name
5 reactions and 6 genes.
The model file names no subsystems; reactions are grouped by the subsystem or pathway that their identifiers have in BiGG, VMH, KEGG or MetaCyc, so a group may be only a fragment of its pathway.

- D-fructose-6-phosphate + D-Erythrose4-phosphate -> Glyceraldehyde3-phosphate + Sedoheptulose7-phosphate in the cytosol. sedoheptulose-7-phosphate:D-glyceraldehyde-3-phosphate glyceronetransferase (EC 2.2.1.2), no gene assigned.
- Glyceraldehyde3-phosphate + Sedoheptulose7-phosphate <-> ribose-5-phosphate + D-Xylulose5-phosphate in the cytosol. Sedoheptulose-7-phosphate:D-glyceraldehyde-3-phosphate glycolaldehyde transferase (EC 2.2.1.1), encoded by Acholeplasmataceae_bacterium.CDS.1023_mRNA and Acholeplasmataceae_bacterium.CDS.1023.
- ribose-5-phosphate <-> D-Ribulose5-phosphate in the cytosol. D-ribose-5-phosphate aldose-ketose-isomerase (EC 5.3.1.6), encoded by Acholeplasmataceae_bacterium.CDS.1131_mRNA and Acholeplasmataceae_bacterium.CDS.1131.
- ATP + ribose-5-phosphate <-> AMP + H+ + PRPP in the cytosol. ATP:D-ribose-5-phosphate diphosphotransferase (EC 2.7.6.1), encoded by Acholeplasmataceae_bacterium.CDS.795 and Acholeplasmataceae_bacterium.CDS.795_mRNA.
- D-Xylulose5-phosphate -> D-Ribulose5-phosphate in the cytosol. D-Ribulose-5-phosphate 3-epimerase (EC 5.1.3.1), no gene assigned.

Genes: Acholeplasmataceae_bacterium.CDS.1131_mRNA, Acholeplasmataceae_bacterium.CDS.1131, Acholeplasmataceae_bacterium.CDS.795, Acholeplasmataceae_bacterium.CDS.795_mRNA, Acholeplasmataceae_bacterium.CDS.1023_mRNA, Acholeplasmataceae_bacterium.CDS.1023